Efferocytosis - Ralstonia solanacearum UY031
KEGG pathway rsy04148
Organism: Ralstonia solanacearum UY031 (Prokaryotes > Bacteria > Betaproteobacteria > Ralstonia)
Derived from the reference map by orthology, which does not show that the pathway is active here.
Only part of this genome's gene assignments is listed here.
Class: Cellular Processes > Transport and catabolism

Genes
* petA (RSUY_05420): ubiquinol-cytochrome c reductase iron-sulfur subunit [K00411; EC 7.1.1.8]
* rocF (RSUY_30890): arginase [K01476; EC 3.5.3.1]
